Methane metabolism in an organism or community that the file does not name
Subsystem of Gvaginalis_draftGEM_v4 (V-Varga/Vaginomics__GEMs_MCMM), a genome-scale metabolic model of an organism or community that the file does not name. It holds 9 reactions and 16 genes.

reaction | equation | compartment | EC | gene rule | PMID
acetyl CoA phosphate acetyltransferase | Orthophosphate + Acetyl_CoA <-> CoA + Acetyl_phosphate | system | 2.3.1.8 | Gvaginalis_WP_009994804.1 or HMPREF9231_0975 | -
ATP acetate phosphotransferase | ATP + Acetate <-> ADP + Acetyl_phosphate | system | 2.7.2.1, 2.7.2.15 | Gvaginalis_WP_009994803.1 or HMPREF9231_0976 | -
phosphate oxaloacetate carboxy lyase adding phosphate phosphoenolpyruvate forming | Orthophosphate + Oxaloacetate <-> H2O + CO2 + Phosphoenolpyruvate | system | 4.1.1.31 | Gvaginalis_WP_004116485.1 or HMPREF9231_0029 | -
2 phospho D glycerate hydro lyase phosphoenolpyruvate forming | 2 Phospho D glycerate <-> H2O + Phosphoenolpyruvate | system | 4.2.1.11 | Gvaginalis_WP_004111823.1 or HMPREF9231_0846 | -
O phospho L serine phosphohydrolase | H2O + O Phospho L serine <-> Orthophosphate + L_Serine | system | 3.1.3.3 | Gvaginalis_WP_004117887.1 or HMPREF9231_0776 | -
D fructose 1 6 bisphosphate D glyceraldehyde 3 phosphate lyase glycerone phosphate forming | D Fructose 1 6 bisphosphate <-> Glycerone_phosphate + D Glyceraldehyde 3 phosphate | system | 4.1.2.13 | Gvaginalis_WP_004114146.1 or HMPREF9231_1338 | -
D phosphoglycerate 2 3 phosphomutase | 2 Phospho D glycerate <-> 3 Phospho D glycerate | system | 5.4.2.11, 5.4.2.12 | Gvaginalis_WP_004112459.1 or HMPREF9231_1017 | -
D arabino hex 3 ulose 6 phosphate isomerase | D arabino Hex 3 ulose 6 phosphate <-> D Fructose 6 phosphate | system | 5.3.1.27 | Gvaginalis_WP_009993566.1 or HMPREF9231_0283 | -
S hydroxymethyl glutathione formaldehyde lyase glutathione forming | Glutathione + Formaldehyde <-> S Hydroxymethyl glutathione | system | 4.4.1.22 | - | -

Genes: Gvaginalis_WP_009994804.1, HMPREF9231_0975, Gvaginalis_WP_009994803.1, HMPREF9231_0976, Gvaginalis_WP_004116485.1, HMPREF9231_0029, Gvaginalis_WP_004117887.1, HMPREF9231_0776, Gvaginalis_WP_004111823.1, HMPREF9231_0846, Gvaginalis_WP_004114146.1, HMPREF9231_1338, Gvaginalis_WP_004112459.1, HMPREF9231_1017, Gvaginalis_WP_009993566.1, HMPREF9231_0283